Glycerophospholipid metabolism in an organism or community that the file does not name
Subsystem of FNED7-bin-6 (celawson87/reverseEcology), a genome-scale metabolic model of an organism or community that the file does not name. It holds 4 reactions and 3 genes.
The model file names no subsystems; reactions are grouped by the subsystem or pathway that their identifiers have in BiGG, VMH, KEGG or MetaCyc, so a group may be only a fragment of its pathway.

1. sn-Glycero-3-phosphocholine glycerophosphohydrolase (rxn00758_c), EC 3.1.4.2, 3.1.4.46
   H2O + Glycerophosphocholine -> H+ + Glycerol-3-phosphate + Choline  (cytosol)
   Genes: FNED7-bin-6_CDS_2219

2. sn-Glycerol-3-phosphate:(acceptor) 2-oxidoreductase (rxn00616_c), EC 1.1.5.3, 1.1.99.5
   FAD + H+ + Glycerol-3-phosphate <-> Glycerone-phosphate + FADH2  (cytosol)
   Genes: FNED7-bin-6_CDS_1886

3. sn-Glycero-3-phosphoethanolamine glycerophosphohydrolase (rxn01073_c), EC 3.1.4.2, 3.1.4.46
   H2O + Glycerophosphoethanolamine -> H+ + Glycerol-3-phosphate + Aminoethanol  (cytosol)
   Genes: FNED7-bin-6_CDS_2219

4. ethanolamine ammonia lyase acetaldehyde forming (rxn00539_c), EC 4.3.1.7
   Aminoethanol -> NH3 + Acetaldehyde  (cytosol)
   Genes: FNED7-bin-6_CDS_2371